SRR9205625.asm1 (Gibbons-Lab/2021_microbiome_course_data): Redox Metabolism
Organism: an organism or community that the file does not name
4 reactions and 4 genes.
The model file names no subsystems; reactions are grouped by the subsystem or pathway that their identifiers have in BiGG, VMH, KEGG or MetaCyc, so a group may be only a fragment of its pathway.

reaction | equation | compartment | EC | gene rule | PMID
CYTBD2 | 2 H+ [cytosol] + Menaquinol 8 [cytosol] + 0.5 O2 [cytosol] => H2O [cytosol] + 2 H+ [extracellular space] + Menaquinone 8 [cytosol] | several | - | k141_42_70 and k141_63_112 | -
NMO: Nitronate Monooxygenase | Ethanolamine + Reduced FMN + O2 => Acetaldehyde + FMN C17H19N4O9P + Nitrite + 6 H+ | cytosol | - | k141_14_20 | -
CMCBTFL | Carboxymycobactin T (R=8 carbon, final carbon is carboxyl group) [cytosol] + Iron (Fe3+) [extracellular space] => Iron(III) chelated carboxymycobactin T (R=8 carbon, final carbon is carboxyl group) [cytosol] | several | - | k141_35_35 | -
CMCBTFU | Iron(III) chelated carboxymycobactin T (R=8 carbon, final carbon is carboxyl group) => Carboxymycobactin T (R=8 carbon, final carbon is carboxyl group) + Iron (Fe3+) + H+ | cytosol | - | k141_35_35 | -